Lactobacillus gasseri ATCC 33323 (Tjmoutinho/Lactobacillus): Glycine, serine and threonine metabolism
Organism: Lactobacillus gasseri ATCC 33323 = JCM 1131
11 reactions and 9 genes.
The model file names no subsystems; reactions are grouped by the subsystem or pathway that their identifiers have in BiGG, VMH, KEGG or MetaCyc, so a group may be only a fragment of its pathway.

1. ATP:L-aspartate 4-phosphotransferase (rxn00337_c), EC 2.7.2.4
   ATP + L-Aspartate <=> ADP + 4-Phospho-L-aspartate  (cytosol)
   Genes: 324831_._13_._peg_._1067

2. L-Aspartate-4-semialdehyde:NADP+ oxidoreductase (phosphorylating) (rxn01643_c), EC 1.2.1.11
   NADPH + H+ + 4-Phospho-L-aspartate => NADP + Phosphate + L-Aspartate4-semialdehyde  (cytosol)
   Genes: 324831_._13_._peg_._1066 or 324831_._13_._peg_._1066

3. L-Homoserine:NAD+ oxidoreductase (rxn01301_c), EC 1.1.1.3
   NAD + L-Homoserine <=> NADH + H+ + L-Aspartate4-semialdehyde  (cytosol)
   Genes: 324831_._13_._peg_._1064 or 324831_._13_._peg_._1064

4. L-Homoserine:NADP+ oxidoreductase (rxn01302_c), EC 1.1.1.3
   NADP + L-Homoserine <=> NADPH + H+ + L-Aspartate4-semialdehyde  (cytosol)
   Genes: 324831_._13_._peg_._1064 or 324831_._13_._peg_._1064

5. ATP:(R)-glycerate 3-phosphotransferase (rxn01102_c), EC 2.7.1.31
   ATP + Glycerate <=> ADP + H+ + 3-Phosphoglycerate  (cytosol)
   Genes: 324831_._13_._peg_._342 or 324831_._13_._peg_._720

6. ATP:L-homoserine O-phosphotransferase (rxn01300_c), EC 2.7.1.39
   ATP + L-Homoserine <=> ADP + H+ + O-Phospho-L-homoserine  (cytosol)
   Genes: 324831_._13_._peg_._1063

7. O-phospho-L-homoserine phosphate-lyase (adding water;L-threonine-forming) (rxn01069_c), EC 4.2.3.1, 4.2.99.2
   H2O + O-Phospho-L-homoserine => Phosphate + L-Threonine  (cytosol)
   Genes: 324831_._13_._peg_._1065

8. rxn12191 (rxn12191_c), EC 1.1.1.-, 1.1.1.1
   NADP + Choline <=> NADPH + H+ + Betaine aldehyde  (cytosol)
   Genes: 324831_._13_._peg_._1539

9. choline dehydrogenase (rxn10770_c), EC 1.1.1.1
   NAD + Choline <=> NADH + H+ + Betaine aldehyde  (cytosol)
   Genes: 324831_._13_._peg_._1539

10. S-Adenosyl-L-methionine:glycine N-methyltransferase (rxn00270_c), EC 2.1.1.156, 2.1.1.162, 2.1.1.20
   S-Adenosyl-homocysteine + H+ + Sarcosine => S-Adenosyl-L-methionine + Glycine  (cytosol)

11. 5,10-Methylenetetrahydrofolate:glycine hydroxymethyltransferase (rxn00692_c), EC 2.1.2.1
   H2O + Glycine + 5-10-Methylenetetrahydrofolate <=> L-Serine + Tetrahydrofolate  (cytosol)
   Genes: 324831_._13_._peg_._252